Path2Models BMID000000142384: beta-Alanine metabolism
Organism: Eubacterium rectale DSM 17629
3 reactions and 3 genes.
The model assigns no subsystems; reactions are grouped by the KEGG pathway of their KEGG reaction, so a group may be only a fragment of its pathway. Arrows are two-way because the pipeline did not curate directions.

- H(+) + 5'-S-methyl-5'-thioadenosine + spermine(4+) <-> spermidine(3+) + S-adenosylmethioninaminium in the intracellular. S-adenosylmethioninamine:spermidine 3-aminopropyltransferase (EC 2.5.1.16, 2.5.1.22), encoded by EUR_04850. KEGG R02869.
- H(+) + diphosphate(3-) + AMP + (R)-pantothenate <-> beta-alanine zwitterion + ATP + (R)-pantoate in the intracellular. (R)-Pantoate:beta-alanine ligase (AMP-forming) (EC 6.3.2.1), encoded by EUR_26380. KEGG R02473.
- H(+) + L-aspartate(1-) <-> CO(2) + beta-alanine zwitterion in the intracellular. L-aspartate 1-carboxy-lyase (beta-alanine-forming) (EC 4.1.1.11, 4.1.1.15), encoded by EUR_26390. KEGG R00489.